# Cardiolipin Biosynthesis CL(i-12:0/i-12:0/i-21:0/24:0) (SMP0431669)

Organism: Mus musculus
Category: Metabolite Pathway / Metabolic

## Reactions among these elements
1. Dihydroxyacetone phosphate + NADH => Glycerol 3-phosphate + NAD; catalysed by Glycerol-3-phosphate dehydrogenase [NAD(+)], cytoplasmic (Gpd1)
2. Isododecanoyl-CoA + Glycerol 3-phosphate => Coenzyme A + LysoPA(i-12:0/0:0); catalysed by Glycerol-3-phosphate acyltransferase
3. LysoPA(i-12:0/0:0) + Isododecanoyl-CoA => PA(i-12:0/i-12:0) + Coenzyme A; catalysed by 1-Acyl-sn-glycerol-3-phosphate acyltransferase epsilon
4. Cytidine triphosphate + PA(i-12:0/i-12:0) => Pyrophosphate + CDP-DG(i-12:0/i-12:0); catalysed by Phosphatidate cytidylyltransferase 2
5. CDP-DG(i-12:0/i-12:0) + Glycerol 3-phosphate => PGP(i-12:0/i-12:0) + Cytidine monophosphate; catalysed by CDP-diacylglycerol--glycerol-3-phosphate 3-phosphatidyltransferase, mitochondrial

## Proteins
Glycerol-3-phosphate dehydrogenase [NAD(+)], cytoplasmic (Gpd1, P13707); Glycerol-3-phosphate dehydrogenase [NAD(+)], cytoplasmic (Gpd1, Q5DTS5); 1-Acyl-sn-glycerol-3-phosphate acyltransferase epsilon (Agpat5, Q9D1E8); 1-acyl-sn-glycerol-3-phosphate acyltransferase epsilon (Agpat5, Q8CGN6); Phosphatidate cytidylyltransferase 2 (Cds2, Q99L43); Phosphatidate cytidylyltransferase 2 (Cds2, Q6NSU1); CDP-diacylglycerol--glycerol-3-phosphate 3-phosphatidyltransferase, mitochondrial (Pgs1, Q8BHF7); CDP-diacylglycerol--glycerol-3-phosphate 3-phosphatidyltransferase, mitochondrial (Pgs1, Q8R4R7); Phosphatidylglycerophosphatase and protein-tyrosine phosphatase 1 (Ptpmt1, Q66GT5); Phosphatidylglycerophosphatase and protein-tyrosine phosphatase 1 (Ptpmt1, Q9D622); Glycerol-3-phosphate acyltransferase; Cardiolipin synthase

## Genes in the diagram
Gpam, Crls1

## Metabolites
CDP-DG(i-12:0/i-12:0); Coenzyme A; Cytidine monophosphate; Cytidine triphosphate; Dihydroxyacetone phosphate; Glycerol 3-phosphate; Hydrogen Ion; Isododecanoyl-CoA; LysoPA(i-12:0/0:0); NAD; NADH; PA(i-12:0/i-12:0); PG(16:0/16:0); PGP(i-12:0/i-12:0); Phosphate; Pyrophosphate; Water

## Description
Cardiolipin (CL) is an important component of the inner mitochondrial membrane where it constitutes about 20% of the total lipid composition. It is essential for the optimal function of numerous enzymes that are involved in mitochondrial energy metabolism (Wikipedia). Cardiolipin biosynthesis occurs mainly in the mitochondria, but there also exists an alternative synthesis route for CDP-diacylglycerol that takes place in the endoplasmic reticulum. This second route may supplement this pathway. All membrane-localized enzymes are coloured dark green in the image. First, dihydroxyacetone phosphate (or glycerone phosphate) from glycolysis is used by the cytosolic enzyme glycerol-3-phosphate dehydrogenase [NAD(+)] to synthesize sn-glycerol 3-phosphate. Second, the mitochondrial outer membrane enzyme glycerol-3-phosphate acyltransferase esterifies an acyl-group to the sn-1 position of sn-glycerol 3-phosphate to form 1-acyl-sn-glycerol 3-phosphate (lysophosphatidic acid or LPA). Third, the enzyme 1-acyl-sn-glycerol-3-phosphate acyltransferase converts LPA into phosphatidic acid (PA or 1,2-diacyl-sn-glycerol 3-phosphate) by esterifying an acyl-group to the sn-2 position of the glycerol backbone. PA is then transferred to the inner mitochondrial membrane to continue cardiolipin synthesis. Fourth, magnesium-dependent phosphatidate cytidylyltransferase catalyzes the conversion of PA into CDP-diacylglycerol. Fifth, CDP-diacylglycerol--glycerol-3-phosphate 3-phosphatidyltransferase synthesizes phosphatidylglycerophosphate (PGP). Sixth, phosphatidylglycerophosphatase and protein-tyrosine phosphatase dephosphorylates PGP to form phosphatidylglycerol (PG). Last, cardiolipin synthase catalyzes the synthesis of cardiolipin by transferring a phosphatidyl group from a second CDP-diacylglycerol to PG. It requires a divalent metal cation cofactor.

## References
PMID 3027100, PMID 3755721, PMID 3015943, PMID 1721057, PMID 16682971, PMID 16141072